Model Exported from COBRA Toolbox (emilpaulitz/PCM): exchange
Organism: Arabidopsis thaliana
26 reactions.

- <=> alpha-Ketoglutarate, 2-Oxoglutarate [cytosol] + 5 constraint for import of oxaloacetate wrt carbon balance [chloroplast]. C00026[c]_EX, no gene assigned.
- <=> Pyruvate [cytosol] + 3 constraint for import of oxaloacetate wrt carbon balance [chloroplast]. C00022[c]_EX, no gene assigned.
Boundary reactions, cytosol, both ways: Adenosine 5-triphosphate; Adenosine 5-diphosphate; Orthophosphate; Glucose; Oxaloacetate; Phosphoenolpyruvate; Dihydroxyacetone phosphate; Glyceraldehyde 3-phosphate; Malate; Glycolate; 3-Phosphoglycerate; D-Ribulose 5-phosphate; Maltose; D-Xylulose 5-phosphate; D-glycerate; D-Erythrose 4-phosphate; gamma-L-Glutamyl-L-cysteine; 5,6,7,8-Tetrahydrofolate; Ammonia; Selenate.
Boundary reactions, chloroplast, leaves the system: D-Alanine.
Boundary reactions, chloroplast, both ways: Pseudouridine; Hydrogen cyanide.
Boundary reactions, cytosol, leaves the system: Selenohomocysteine.